Riboflavin metabolism in Neorhizobium galegae bv. orientalis str. HAMBI 540
Subsystem of KBase model GCF_000731315.1, a genome-scale metabolic model of Neorhizobium galegae bv. orientalis str. HAMBI 540. It holds 9 reactions and 8 genes.
The model file names no subsystems; reactions are grouped by the subsystem or pathway that their identifiers have in BiGG, VMH, KEGG or MetaCyc, so a group may be only a fragment of its pathway.

1. D-ribulose 5-phosphate formate-lyase (L-3,4-dihydroxybutan-2-one 4-phosphate-forming), EC 4.1.99.12
   D-Ribulose5-phosphate => Formate + H+ + 3-4-dihydroxy-2-butanone4-phosphate  (cytosol)
   Genes: ribB and ribB

2. 5-amino-6-(D-ribitylamino)uracil butanedionetransferase, EC 2.5.1.78
   4--1-D-Ribitylamino-5-aminouracil + 3-4-dihydroxy-2-butanone4-phosphate <=> 2 H2O + Phosphate + H+ + 6-7-Dimethyl-8--1-D-ribityllumazine  (cytosol)
   Genes: RG540_RS01550 and ribH

3. 6,7-Dimethyl-8-(1-D-ribityl)lumazine:6,7-dimethyl-8-(1-D-ribityl)lumazine 2,3-butanediyltransferase, EC 2.5.1.9
   H+ + 2 6-7-Dimethyl-8--1-D-ribityllumazine => Riboflavin + 4--1-D-Ribitylamino-5-aminouracil  (cytosol)
   Genes: RG540_RS05565

4. ATP:riboflavin 5'-phosphotransferase, EC 2.7.1.26
   ATP + Riboflavin <=> ADP + FMN + H+  (cytosol)
   Genes: RG540_RS02105

5. ATP:FMN adenylyltransferase, EC 2.7.7.2
   ATP + FMN => PPi + FAD  (cytosol)
   Genes: RG540_RS02105

6. GTP 7,8-8,9-dihydrolase (diphosphate-forming), EC 3.5.4.25
   3 H2O + GTP => PPi + Formate + 3 H+ + 2,5-Diamino-6-(5'-phosphoribosylamino)-4-pyrimidineone  (cytosol)
   Genes: ribB and ribB

7. 2,5-Diamino-6-hydroxy-4-(5-phosphoribosylamino)-pyrimidine 2-aminohydrolase, EC 3.5.4.26
   H2O + H+ + 2,5-Diamino-6-(5'-phosphoribosylamino)-4-pyrimidineone => NH3 + 5-Amino-6--5-phosphoribosylaminouracil  (cytosol)
   Genes: RG540_RS19715 and ribD and RG540_RS31435

8. 5-amino-6-(5-phosphoribitylamino)uracil:NADP+ 1'-oxidoreductase, EC 1.1.1.193
   NADP + 5-Amino-6--5-phosphoribitylaminouracil <=> NADPH + H+ + 5-Amino-6--5-phosphoribosylaminouracil  (cytosol)
   Genes: RG540_RS19715 and ribD and RG540_RS31435

9. pyrimidine phosphatase, EC 3.1.3.-, 3.1.3.104
   H2O + 5-Amino-6--5-phosphoribitylaminouracil => Phosphate + 4--1-D-Ribitylamino-5-aminouracil  (cytosol)

Genes: ribB, RG540_RS02105, RG540_RS01550, ribH, RG540_RS05565, RG540_RS19715, ribD, RG540_RS31435